Gut microbiome atlas model msp_0854: Valine, leucine and isoleucine degradation
Organism: [Clostridium] sp. CAG:349 (metagenomic species pangenome msp_0854)
6 reactions.
The model file names no subsystems; reactions are grouped by the subsystem or pathway that their identifiers have in BiGG, VMH, KEGG or MetaCyc, so a group may be only a fragment of its pathway.

reaction | equation | compartment | EC | gene rule | PMID
L-Leucine:2-oxoglutarate aminotransferase | 2-Oxoglutarate + L-Leucine <=> L-Glutamate + 4MOP | cytosol | 2.6.1.42, 2.6.1.6, 2.6.1.67 | - | -
L-Valine:2-oxoglutarate aminotransferase | 2-Oxoglutarate + L-Valine <=> L-Glutamate + 3-Methyl-2-oxobutanoate | cytosol | 2.6.1.42, 2.6.1.6 | - | -
L-Isoleucine:2-oxoglutarate aminotransferase | 2-Oxoglutarate + L-Isoleucine <=> L-Glutamate + 3MOP | cytosol | 2.6.1.42 | - | -
Propanoyl-CoA:carbon-dioxide ligase (ADP-forming) | ATP + Propionyl-CoA + H2CO3 => ADP + Phosphate + H+ + D-methylmalonyl-CoA | cytosol | 6.4.1.3 | - | -
(R)-2-Methyl-3-oxopropanoyl-CoA 2-epimerase | L-methylmalonyl-CoA <=> D-methylmalonyl-CoA | cytosol | 5.1.99.1 | - | -
3-Methylcrotonoyl-CoA:carbon-dioxide ligase (ADP-forming) | ATP + H2CO3 + Dimethylacryloyl-CoA <=> ADP + Phosphate + H+ + 3-Methylglutaconyl-CoA | cytosol | 6.4.1.4 | - | -